conversion (BioSystemsUM/merlinv4_paper): Alternate Carbon Metabolism
Organism: an organism or community that the file does not name
17 reactions and 16 genes.
The model file names no subsystems; reactions are grouped by the subsystem or pathway that their identifiers have in BiGG, VMH, KEGG or MetaCyc, so a group may be only a fragment of its pathway.

1. Nicotinamideadeninedinucleotidephosphate+Glycerol3-phosphate<=>H++Nicotinamideadeninedinucleotidephosphate-reduced+Dihydroxyacetonephosphate, EC 1.1.1.94
   Nicotinamide adenine dinucleotide phosphate_C21H25N7O17P3 + Glycerol 3-phosphate_C3H7O6P ⇌ Nicotinamide adenine dinucleotide phosphate - reduced_C21H26N7O17P3 + H+_H + Dihydroxyacetone phosphate_C3H5O6P  (4)
   Genes: SYNPCC7942_RS12805

2. Hydroxypyruvate+H++Nicotinamideadeninedinucleotidephosphate-reduced=>Nicotinamideadeninedinucleotidephosphate+(R)-Glycerate, EC 1.1.1.81, 1.1.1.79
   Nicotinamide adenine dinucleotide phosphate - reduced_C21H26N7O17P3 + Hydroxypyruvate_C3H3O4 + H+_H → (R)-Glycerate_C3H5O4 + Nicotinamide adenine dinucleotide phosphate_C21H25N7O17P3  (4)
   Genes: SYNPCC7942_RS09420

3. D-Glyceraldehyde+H++Nicotinamideadeninedinucleotide-reduced<=>Nicotinamideadeninedinucleotide+Glycerol, EC 1.1.1.21, 1.1.1.72
   Nicotinamide adenine dinucleotide - reduced_C21H27N7O14P2 + D-Glyceraldehyde_C3H6O3 + H+_H ⇌ Glycerol_C3H8O3 + Nicotinamide adenine dinucleotide_C21H26N7O14P2  (4)
   Genes: SYNPCC7942_RS11615

4. Nicotinamideadeninedinucleotidephosphate+Acetaldehyde+H2OH2O<=>H++Acetate+Nicotinamideadeninedinucleotidephosphate-reduced, EC 1.2.1.4, 1.2.1.5
   H2O H2O_H2O + Nicotinamide adenine dinucleotide phosphate_C21H25N7O17P3 + Acetaldehyde_C2H4O ⇌ Acetate_C2H3O2 + Nicotinamide adenine dinucleotide phosphate - reduced_C21H26N7O17P3 + 2 H+_H  (4)
   Genes: SYNPCC7942_RS02490

5. H2OH2O+2-Phosphoglycolate=>GlycolateC2H3O3+Phosphate, EC 3.1.3.18
   H2O H2O_H2O + 2-Phosphoglycolate_C2H2O6P → Phosphate_HO4P + Glycolate C2H3O3_C2H3O3  (4)
   Genes: SYNPCC7942_RS13310

6. UDPglucose<=>UDPgalactose, EC 5.1.3.2
   UDPglucose_C15H22N2O17P2 ⇌ UDPgalactose_C15H22N2O17P2  (4)
   Genes: SYNPCC7942_RS01630

7. Nicotinamideadeninedinucleotide+Methanol=>H++Nicotinamideadeninedinucleotide-reduced+Formaldehyde, EC 1.1.1.244
   Methanol_CH4O1 + Nicotinamide adenine dinucleotide_C21H26N7O14P2 → Formaldehyde_CH2O + Nicotinamide adenine dinucleotide - reduced_C21H27N7O14P2 + H+_H  (4)
   Genes: SYNPCC7942_RS11615

8. H2OH2O+N-acetylmuramate6-phosphate=>N-Acetyl-D-glucosamine6-phosphate+D-Lactate, EC 4.2.1.126
   H2O H2O_H2O + N-acetylmuramate 6-phosphate_C11H17NO11P → D-Lactate_C3H5O3 + N-Acetyl-D-glucosamine 6-phosphate_C8H14NO9P  (4)
   Genes: SYNPCC7942_RS13120

9. N-Acetyl-D-glucosamine6-phosphate+H2OH2O=>Acetate+D-Glucosamine6-phosphate, EC 3.5.1.25
   H2O H2O_H2O + N-Acetyl-D-glucosamine 6-phosphate_C8H14NO9P → Acetate_C2H3O2 + D-Glucosamine 6-phosphate_C6H13NO8P  (4)
   Genes: SYNPCC7942_RS02250

10. D-Glucosamine6-phosphate+H2OH2O=>D-Fructose6-phosphate+Ammonium, EC 3.5.99.6
   H2O H2O_H2O + D-Glucosamine 6-phosphate_C6H13NO8P → Ammonium_H4N + D-Fructose 6-phosphate_C6H11O9P  (4)
   Genes: SYNPCC7942_RS05655

11. D-Mannose6-phosphate<=>D-Fructose6-phosphate, EC 5.3.1.8
   D-Mannose 6-phosphate_C6H11O9P ⇌ D-Fructose 6-phosphate_C6H11O9P  (4)
   Genes: SYNPCC7942_RS08205

12. N-Acetyl-D-mannosamine6-phosphate<=>N-Acetyl-D-glucosamine6-phosphate, EC 5.1.3.9
   N-Acetyl-D-mannosamine 6-phosphate_C8H14NO9P ⇌ N-Acetyl-D-glucosamine 6-phosphate_C8H14NO9P  (4)
   Genes: SYNPCC7942_RS12525

13. D-Mannose1-phosphate<=>D-Mannose6-phosphate, EC 5.4.2.8
   D-Mannose 1-phosphate_C6H11O9P ⇌ D-Mannose 6-phosphate_C6H11O9P  (4)
   Genes: SYNPCC7942_RS06495

14. D-Glucose1-phosphate<=>D-Glucose6-phosphate, EC 5.4.2.8, 5.4.2.2, 5.4.2.5
   D-Glucose 1-phosphate_C6H11O9P ⇌ D-Glucose 6-phosphate_C6H11O9P  (4)
   Genes: SYNPCC7942_RS00790

15. D-Ribulose5-phosphate<=>D-Arabinose5-phosphate, EC 5.3.1.13
   D-Ribulose 5-phosphate_C5H9O8P ⇌ D-Arabinose 5-phosphate_C5H9O8P  (4)
   Genes: SYNPCC7942_RS11645

16. SucroseC12H22O11+H2OH2O=>D-Glucose+D-Fructose, EC 3.2.1.26, 3.2.1.48, 2.4.1.10, 2.4.1.4, 2.4.1.9, 3.2.1.20, 3.2.1.10
   H2O H2O_H2O + Sucrose C12H22O11_C12H22O11 → D-Fructose_C6H12O6 + D-Glucose_C6H12O6  (4)
   Genes: SYNPCC7942_RS02025

17. D-Fructose+ATPC10H12N5O13P3=>D-Fructose6-phosphate+H++ADPC10H12N5O10P2, EC 2.7.1.1, 2.7.1.4
   ATP C10H12N5O13P3_C10H12N5O13P3 + D-Fructose_C6H12O6 → ADP C10H12N5O10P2_C10H12N5O10P2 + D-Fructose 6-phosphate_C6H11O9P + H+_H  (4)
   Genes: SYNPCC7942_RS00585